Aminobacterium_colombiense_DSM_12261_SEED_model (Waschina/gapseqEval): Glycine, serine and threonine metabolism
Organism: Aminobacterium colombiense DSM 12261
22 reactions and 36 genes.
The model file names no subsystems; reactions are grouped by the subsystem or pathway that their identifiers have in BiGG, VMH, KEGG or MetaCyc, so a group may be only a fragment of its pathway.

1. ATP:L-aspartate 4-phosphotransferase (rxn00337_c0), EC 2.7.2.4
   ATP + L-Aspartate <-> ADP + 4-Phospho-L-aspartate  (cytosol_0)
   Genes: fig|572547.3.peg.596 or fig|572547.3.peg.14

2. L-Aspartate-4-semialdehyde:NADP+ oxidoreductase (phosphorylating) (rxn01643_c0), EC 1.2.1.11
   NADPH + H+ + 4-Phospho-L-aspartate -> NADP + Phosphate + L-Aspartate4-semialdehyde  (cytosol_0)
   Genes: fig|572547.3.peg.10 or fig|572547.3.peg.10

3. L-Homoserine:NAD+ oxidoreductase (rxn01301_c0), EC 1.1.1.3
   NAD + L-Homoserine <-> NADH + H+ + L-Aspartate4-semialdehyde  (cytosol_0)
   Genes: (fig|572547.3.peg.511 or fig|572547.3.peg.298 or fig|572547.3.peg.1702 or fig|572547.3.peg.539) or (fig|572547.3.peg.539 or fig|572547.3.peg.1702 or fig|572547.3.peg.511 or fig|572547.3.peg.298)

4. L-Homoserine:NADP+ oxidoreductase (rxn01302_c0), EC 1.1.1.3
   NADP + L-Homoserine <-> NADPH + H+ + L-Aspartate4-semialdehyde  (cytosol_0)
   Genes: (fig|572547.3.peg.1702 or fig|572547.3.peg.298 or fig|572547.3.peg.511 or fig|572547.3.peg.539) or (fig|572547.3.peg.1702 or fig|572547.3.peg.298 or fig|572547.3.peg.511 or fig|572547.3.peg.539)

5. ATP:(R)-glycerate 3-phosphotransferase (rxn01102_c0), EC 2.7.1.31
   ATP + Glycerate <-> ADP + H+ + 3-Phosphoglycerate  (cytosol_0)
   Genes: fig|572547.3.peg.1280

6. 3-Phospho-D-glycerate:NAD+ 2-oxidoreductase (rxn01101_c0), EC 1.1.1.95
   NAD + 3-Phosphoglycerate <-> NADH + H+ + 3-Phosphonooxypyruvate  (cytosol_0)
   Genes: fig|572547.3.peg.1664 or fig|572547.3.peg.1221 or fig|572547.3.peg.1354 or fig|572547.3.peg.1816 or fig|572547.3.peg.1464

7. ATP:L-homoserine O-phosphotransferase (rxn01300_c0), EC 2.7.1.39
   ATP + L-Homoserine <-> ADP + H+ + O-Phospho-L-homoserine  (cytosol_0)
   Genes: fig|572547.3.peg.595

8. O phospho L homoserine phosphate lyase adding waterL threonine forming (rxn01069_c0), EC 4.2.3.1, 4.2.99.2
   H2O + O-Phospho-L-homoserine -> Phosphate + L-Threonine  (cytosol_0)
   Genes: fig|572547.3.peg.594 or fig|572547.3.peg.74

9. L-Threonine:NAD+ oxidoreductase (rxn01068_c0), EC 1.1.1.103
   NAD + L-Threonine <-> NADH + H+ + L-2-Amino-acetoacetate  (cytosol_0)
   Genes: fig|572547.3.peg.1858 or fig|572547.3.peg.1858

10. Acetyl CoA glycine C acetyltransferase (rxn00274_c0), EC 2.3.1.29
   Acetyl-CoA + Glycine <-> CoA + L-2-Amino-acetoacetate  (cytosol_0)
   Genes: fig|572547.3.peg.1857

11. L threonine acetaldehyde lyase glycine forming (rxn00541_c0), EC 4.1.2.5
   L-Threonine <-> Glycine + Acetaldehyde  (cytosol_0)
   Genes: fig|572547.3.peg.301

12. 5,10-Methylenetetrahydrofolate:glycine hydroxymethyltransferase (rxn00692_c0), EC 2.1.2.1
   H2O + Glycine + 5-10-Methylenetetrahydrofolate <-> L-Serine + Tetrahydrofolate  (cytosol_0)
   Genes: fig|572547.3.peg.1856 or fig|572547.3.peg.1974 or fig|572547.3.peg.207

13. L-serine ammonia-lyase (rxn00165_c0), EC 4.2.1.13, 4.3.1.17, 4.3.1.19
   L-Serine -> NH3 + Pyruvate  (cytosol_0)
   Genes: (fig|572547.3.peg.79 or fig|572547.3.peg.952) and (fig|572547.3.peg.952 or fig|572547.3.peg.80)

14. L serine hydro lyase adding 1 C indol 3 ylglycerol 3 phosphate L tryptophan and glyceraldehyde 3 phosphate forming (rxn01964_c0), EC 4.2.1.20
   L-Serine + Indoleglycerol phosphate -> H2O + L-Tryptophan + Glyceraldehyde3-phosphate  (cytosol_0)
   Genes: fig|572547.3.peg.546 and unknown gene

15. S aminomethyldihydrolipoylprotein 6S tetrahydrofolate aminomethyltransferase ammonia forming (rxn06600_c0), EC 2.1.2.10
   Tetrahydrofolate + S-Aminomethyldihydrolipoylprotein -> NH3 + 5-10-Methylenetetrahydrofolate + Dihydrolipolprotein  (cytosol_0)
   Genes: (fig|572547.3.peg.1633 and fig|572547.3.peg.1634) or fig|572547.3.peg.1204

16. dihydrolipoylprotein:NAD+ oxidoreductase (rxn06493_c0), EC 1.8.1.4
   NAD + Dihydrolipolprotein <-> NADH + H+ + Lipoylprotein  (cytosol_0)
   Genes: fig|572547.3.peg.1637 or (fig|572547.3.peg.1634 and unknown gene) or (fig|572547.3.peg.1634 and (fig|572547.3.peg.1635 or fig|572547.3.peg.1820) and (fig|572547.3.peg.1819 or fig|572547.3.peg.1636))

17. glycine lipoylprotein oxidoreductase decarboxylating and acceptor aminomethylating (rxn06377_c0), EC 1.4.4.2
   Glycine + H+ + Lipoylprotein -> CO2 + S-Aminomethyldihydrolipoylprotein  (cytosol_0)
   Genes: (fig|572547.3.peg.1636 or fig|572547.3.peg.1819) or (fig|572547.3.peg.1635 or fig|572547.3.peg.1820)

18. L-Arginine:glycine amidinotransferase (rxn00404_c0), EC 2.1.4.1
   Glycine + L-Arginine <-> Ornithine + Glycocyamine  (cytosol_0)
   Genes: fig|572547.3.peg.1529

19. rxn12191 (rxn12191_c0), EC 1.1.1.-, 1.1.1.1
   NADP + Choline <-> NADPH + H+ + Betaine aldehyde  (cytosol_0)
   Genes: fig|572547.3.peg.1346

20. choline dehydrogenase (rxn10770_c0), EC 1.1.1.1
   NAD + Choline <-> NADH + H+ + Betaine aldehyde  (cytosol_0)
   Genes: fig|572547.3.peg.1346

21. 1 Aminopropan 2 ol NAD plus oxidoreductase (rxn02667_c0), EC 1.1.1.75
   NAD + 1-Aminopropan-2-ol -> NADH + Aminoacetone + H+  (cytosol_0)
   Genes: unknown gene

22. Aminoacetone:oxygen oxidoreductase(deaminating)(flavin-containing) (rxn01833_c0), EC 1.4.3.21, 1.4.3.4
   H2O + Aminoacetone + O2 -> H2O2 + 2-Oxopropanal + NH3  (cytosol_0)
   Genes: unknown gene

Genes: fig|572547.3.peg.79, fig|572547.3.peg.952, fig|572547.3.peg.80, fig|572547.3.peg.1637, fig|572547.3.peg.1634, fig|572547.3.peg.1635, fig|572547.3.peg.1820, fig|572547.3.peg.1819, fig|572547.3.peg.1636, fig|572547.3.peg.596, fig|572547.3.peg.14, fig|572547.3.peg.1280, fig|572547.3.peg.1856, fig|572547.3.peg.1974, fig|572547.3.peg.207, fig|572547.3.peg.511, fig|572547.3.peg.298, fig|572547.3.peg.1702, fig|572547.3.peg.539, fig|572547.3.peg.10, fig|572547.3.peg.595, fig|572547.3.peg.1529, fig|572547.3.peg.1346, fig|572547.3.peg.594, fig|572547.3.peg.74, fig|572547.3.peg.1664, fig|572547.3.peg.1221, fig|572547.3.peg.1354, fig|572547.3.peg.1816, fig|572547.3.peg.1464, fig|572547.3.peg.1633, fig|572547.3.peg.1204, fig|572547.3.peg.1858, fig|572547.3.peg.301, fig|572547.3.peg.546, fig|572547.3.peg.1857